One subsystem of SRR9275519.asm1 (Gibbons-Lab/2021_microbiome_course_data), a genome-scale metabolic model of an organism or community that the file does not name: 4 reactions and 8 genes.
The model file names no subsystems; reactions are grouped by the subsystem or pathway that their identifiers have in BiGG, VMH, KEGG or MetaCyc, so a group may be only a fragment of its pathway.

1. Methylglyoxal synthase, EC 4.2.3.3
   Dihydroxyacetone phosphate → Methylglyoxal + Phosphate  (cytosol)
   Genes: k141_45_162 (can also be spontaneous)

2. Aldose reductase (methylglyoxal), EC 1.1.1.-
   H+ + Methylglyoxal + NADPH → Acetol cytosol + NADP+  (cytosol)
   Genes: k141_25_56 or k141_26_45 or k141_31_123 or k141_31_131 or k141_31_174 or k141_39_97

3. D-Lactaldehyde:NAD+ 1-oxidoreductase, EC 1.1.1.78, 1.1.1.79
   H+ + Methylglyoxal + NADH → D-Lactaldehyde + NAD+  (cytosol)
   Genes: k141_26_45 or k141_31_123

4. Lacaldehyde reductase (R-propane-1,2-diol forming), EC 1.1.1.77
   H+ + D-Lactaldehyde + NADH ⇌ (R)-Propane-1,2-diol + NAD+  (cytosol)
   Genes: k141_26_45 or k141_45_137

Genes: k141_25_56, k141_26_45, k141_31_123, k141_31_131, k141_31_174, k141_39_97, k141_45_137, k141_45_162

Subsystem: Methylglyoxal Metabolism